Cardiolipin Biosynthesis CL(20:2(11Z,14Z)/18:0/14:0/22:6(4Z,7Z,10Z,13Z,16Z,19Z)) (SMP0238163)

Organism: Homo sapiens
Category: Metabolite Pathway / Metabolic

Description
Cardiolipin (CL) is an important component of the inner mitochondrial membrane where it constitutes about 20% of the total lipid composition. It is essential for the optimal function of numerous enzymes that are involved in mitochondrial energy metabolism (Wikipedia). Cardiolipin biosynthesis occurs mainly in the mitochondria, but there also exists an alternative synthesis route for CDP-diacylglycerol that takes place in the endoplasmic reticulum. This second route may supplement this pathway. All membrane-localized enzymes are coloured dark green in the image. First, dihydroxyacetone phosphate (or glycerone phosphate) from glycolysis is used by the cytosolic enzyme glycerol-3-phosphate dehydrogenase [NAD(+)] to synthesize sn-glycerol 3-phosphate. Second, the mitochondrial outer membrane enzyme glycerol-3-phosphate acyltransferase esterifies an acyl-group to the sn-1 position of sn-glycerol 3-phosphate to form 1-acyl-sn-glycerol 3-phosphate (lysophosphatidic acid or LPA). Third, the enzyme 1-acyl-sn-glycerol-3-phosphate acyltransferase converts LPA into phosphatidic acid (PA or 1,2-diacyl-sn-glycerol 3-phosphate) by esterifying an acyl-group to the sn-2 position of the glycerol backbone. PA is then transferred to the inner mitochondrial membrane to continue cardiolipin synthesis. Fourth, magnesium-dependent phosphatidate cytidylyltransferase catalyzes the conversion of PA into CDP-diacylglycerol. Fifth, CDP-diacylglycerol--glycerol-3-phosphate 3-phosphatidyltransferase synthesizes phosphatidylglycerophosphate (PGP). Sixth, phosphatidylglycerophosphatase and protein-tyrosine phosphatase dephosphorylates PGP to form phosphatidylglycerol (PG). Last, cardiolipin synthase catalyzes the synthesis of cardiolipin by transferring a phosphatidyl group from a second CDP-diacylglycerol to PG. It requires a divalent metal cation cofactor.

Reactions among these elements
1. Dihydroxyacetone phosphate + NADH => Glycerol 3-phosphate + NAD; enzyme: Glycerol-3-phosphate dehydrogenase [NAD(+)], cytoplasmic (GPD1)
2. Eicosadienoyl-CoA + Glycerol 3-phosphate => Coenzyme A + LysoPA(20:2(11Z,14Z)/0:0); enzyme: Glycerol-3-phosphate acyltransferase (GPAM)

Proteins
Glycerol-3-phosphate dehydrogenase [NAD(+)], cytoplasmic (GPD1, P21695); 1-Acyl-sn-glycerol-3-phosphate acyltransferase epsilon (AGPAT5, Q9NUQ2); Phosphatidate cytidylyltransferase 2 (CDS2, O95674); CDP-diacylglycerol--glycerol-3-phosphate 3-phosphatidyltransferase, mitochondrial (PGS1, Q32NB8); Phosphatidylglycerophosphatase and protein-tyrosine phosphatase 1 (PTPMT1, Q8WUK0); Cardiolipin synthase (CRLS1, Q9UJA2); Glycerol-3-phosphate acyltransferase

Genes in the diagram
GPAM

Metabolites
Coenzyme A; Cytidine monophosphate; Cytidine triphosphate; Dihydroxyacetone phosphate; Eicosadienoyl-CoA; Glycerol 3-phosphate; Hydrogen Ion; LysoPA(20:2(11Z,14Z)/0:0); NAD; NADH; PA(20:2(11Z,14Z)/18:0); PG(16:0/16:0); Phosphate; Pyrophosphate; Stearoyl-CoA; Water

References
PMID 16678169, PMID 21173190, PMID 22409430, PMID 16460752, PMID 24549054, PMID 7772607, PMID 14702039, PMID 17974005